One subsystem of lane122s000604_bin.2.o (franciscozorrilla/soil_auxo), a genome-scale metabolic model of an organism or community that the file does not name: 4 reactions and 1 gene.
The model file names no subsystems; reactions are grouped by the subsystem or pathway that their identifiers have in BiGG, VMH, KEGG or MetaCyc, so a group may be only a fragment of its pathway.

- H2O + Xylan (4 backbone units, 1 glcur side chain) <-> D-Glucuronate + Xylotetraose in the cytosol. Alpha-glucuronidase, de-branching xylan, no gene assigned. MetaNetX MNXR100232.
- 3 H2O + Xylotetraose <-> 4 D-Xylose in the cytosol. Exo-xylosidase, encoded by k141_154364_flag_1_multi_2_0000_len_2480_2. MetaNetX MNXR105258.
- 2 H2O + Xylotriose <-> 3 D-Xylose in the cytosol. Exo-xylosidase, encoded by k141_154364_flag_1_multi_2_0000_len_2480_2. MetaNetX MNXR105259.
- H2O + Xylobiose <-> 2 D-Xylose in the cytosol. Exo-xylosidase, encoded by k141_154364_flag_1_multi_2_0000_len_2480_2. MetaNetX MNXR105260.

Subsystem: Xylan Metabolism